One subsystem of Model Exported from COBRA Toolbox (hongzhonglu/yeast_GEM_multi_omics_analysis), a genome-scale metabolic model of Saccharomyces cerevisiae S288C: 11 reactions and 54 genes.

- ADP + 3 H+ + phosphate → ATP + 2 H+ + H2O in the cytoplasm. ATP synthase, encoded by ATP8 and ATP6 and OLI1 and ATP1 and ATP3 and ATP16 and ATP5 and ATP17 and ATP2 and ATP7 and ATP14 and ATP18 and ATP4 and ATP15 and TIM11 and ATP20 and ATP19.
- diphosphate + H2O → H+ + 2 phosphate in the cytoplasm. inorganic diphosphatase, encoded by IPP1.
- diphosphate + H2O → H+ + 2 phosphate in the cytoplasm. inorganic diphosphatase, encoded by PPA2.
- H+ + NADH + ubiquinone-6 → NAD + ubiquinol-6 in the cytoplasm. NADH dehydrogenase, cytosolic/mitochondrial, encoded by NDE2 or NDE1.
- H+ + NADH + ubiquinone-6 → NAD + ubiquinol-6 in the cytoplasm. NADH:ubiquinone oxidoreductase, encoded by NDI1.
- H2O + polyphosphate ⇌ H+ + 2 phosphate in the cytoplasm. polyphosphate phosphohydrolase, v, encoded by PPX1 or PPN1. Volatile esters and polyphosphate curation (PR #337)
- H2O + polyphosphate ⇌ H+ + 2 phosphate in the cytoplasm. polyphosphate phosphohydrolase, m, encoded by PPX1 or PPN1. Volatile esters and polyphosphate curation (PR #337)
- H2O + polyphosphate ⇌ H+ + 2 phosphate in the cytoplasm. polyphosphate phosphohydrolase, n, encoded by PPX1 or PPN1. Volatile esters and polyphosphate curation (PR #337)
- ferrocytochrome c + 1.266 H+ + 0.25 oxygen → ferricytochrome c + 0.633 H+ + 0.5 H2O in the cytoplasm. ferrocytochrome-c:oxygen oxidoreductase, encoded by (COX1 and COX2 and COX3 and COX9 and CYC7 and COX4 and COX13 and COX6 and COX5B and COX12 and COX8 and COX7) or (COX1 and COX2 and COX3 and COX9 and CYC7 and COX4 and COX13 and COX6 and COX12 and COX8 and COX7 and COX5A) or (COX1 and COX2 and COX3 and COX9 and COX4 and COX13 and COX6 and COX5B and CYC1 and COX12 and COX8 and COX7) or (COX1 and COX2 and COX3 and COX9 and COX4 and COX13 and COX6 and CYC1 and COX12 and COX8 and COX7 and COX5A) or (COX1 and COX2 and COX3 and COX9 and COX23 and COX20 and COX18 and COX16 and COX11 and COX19). MetaNetX ID curated (PR #220)
- 2 ferricytochrome c + 1.266 H+ + ubiquinol-6 → 2 ferrocytochrome c + 2.532 H+ + ubiquinone-6 in the cytoplasm. ubiquinol:ferricytochrome c reductase, encoded by (COB and COR1 and QCR7 and RIP1 and CYC7 and QCR6 and QCR9 and QCR10 and QCR8 and CYT1 and QCR2) or (COB and COR1 and QCR7 and RIP1 and QCR6 and QCR9 and QCR10 and QCR8 and CYC1 and CYT1 and QCR2).
- 2 ferricytochrome c + 2 thiosulfate ⇌ 2 ferrocytochrome c + tetrathionate in the cytoplasm. thiosulfate:ferricytochrome-c oxidoreductase, no gene assigned. added after the Biolog update (PR #149); R00029;tetrathionate_S Source | MetaNetX ID curated (PR #220) | KEGG ID curated (PR #220) | model.S(2597,3743) curated (PR #222) | model.S(2598,3743) curated (PR #222)

Subsystem: Oxidative phosphorylation